D-Glutamine and D-glutamate metabolism in Lactococcus lactis
Subsystem of 1358.0 (lanl/friendlyNets), a genome-scale metabolic model of Lactococcus lactis. It holds 3 reactions and 3 genes.
The model file names no subsystems; reactions are grouped by the subsystem or pathway that their identifiers have in BiGG, VMH, KEGG or MetaCyc, so a group may be only a fragment of its pathway.

- UDP-MurNAc + ATP + L-Alanine => UDP-N-acetylmuramoyl-L-alanine + ADP + Phosphate + H+ in the cytosol. UDP-N-acetylmuramate:L-alanine ligase (ADP-forming) (EC 6.3.2.8), encoded by WP_025016838.1.
- D-Glutamate + ATP + UDP-N-acetylmuramoyl-L-alanine => ADP + Phosphate + H+ + UDP-N-acetylmuramoyl-L-alanyl-D-glutamate in the cytosol. UDP-N-acetylmuramoyl-L-alanine:D-glutamate ligase(ADP-forming) (EC 6.3.2.9), encoded by WP_129880948.1.
- L-Glutamate <=> D-Glutamate in the cytosol. glutamate racemase (EC 5.1.1.3), encoded by WP_129881670.1.